One subsystem of Ruminococcus (TobyL98/RP2_gutFBA), a genome-scale metabolic model of Mediterraneibacter gnavus ATCC 29149: 15 reactions.

- H2O + F1alpha -> Core 6 + D-Galactose in the extracellular space. Beta-galactosidase, mucin-type O-glycans, extracellular, no gene assigned.
- H2O + Core 6 -> N-acetyl-D-glucosamine + Tn antigen in the extracellular space. N-acetylglucosaminidase, mucin-type O-glycans, extracellular, no gene assigned.
- H2O + Tn antigen -> N-acetyl-D-galactosamine + protein-linked serine or threonine residue (O-glycosylation site) in the extracellular space. N-acetylgalactosaminidase, mucin-type O-glycans, extracellular, no gene assigned.
- H2O + Core 8 -> Tn antigen + D-Galactose in the extracellular space. Beta-galactosidase, mucin-type O-glycans, extracellular, no gene assigned.
- H2O + Core 5 -> N-acetyl-D-galactosamine + Tn antigen in the extracellular space. N-acetylgalactosaminidase, mucin-type O-glycans, extracellular, no gene assigned.
- H2O + Core 7 -> N-acetyl-D-galactosamine + Tn antigen in the extracellular space. N-acetylgalactosaminidase, mucin-type O-glycans, extracellular, no gene assigned.
- H2O + GlcNAc-alpha-1,4-Core 2 -> N-acetyl-D-glucosamine + Core 2 in the extracellular space. N-acetylglucosaminidase, mucin-type O-glycans, extracellular, no gene assigned.
- H2O + Core 2 -> N-acetyl-D-glucosamine + T antigen (core 1) in the extracellular space. N-acetylglucosaminidase, mucin-type O-glycans, extracellular, no gene assigned.
- H2O + T antigen (core 1) -> Tn antigen + D-Galactose in the extracellular space. Beta-galactosidase, mucin-type O-glycans, extracellular, no gene assigned.
- H2O + GlcNAc-alpha-1,4-Core 1 -> N-acetyl-D-glucosamine + T antigen (core 1) in the extracellular space. N-acetylglucosaminidase, mucin-type O-glycans, extracellular, no gene assigned.
- H2O + Core 4 -> N-acetyl-D-glucosamine + Core 3 in the extracellular space. N-acetylglucosaminidase, mucin-type O-glycans, extracellular, no gene assigned.
- H2O + Core 3 -> N-acetyl-D-glucosamine + Tn antigen in the extracellular space. N-acetylglucosaminidase, mucin-type O-glycans, extracellular, no gene assigned.
- H2O + sialyl-Tn antigen -> N-acetylneuraminate + Tn antigen in the extracellular space. Sialidase, mucin-type O-glycans, extracellular, no gene assigned.
- H2O + disialyl-T antigen -> N-acetylneuraminate + sialyl-T antigen in the extracellular space. Sialidase, mucin-type O-glycans, extracellular, no gene assigned.
- H2O + sialyl-T antigen -> N-acetylneuraminate + T antigen (core 1) in the extracellular space. Sialidase, mucin-type O-glycans, extracellular, no gene assigned.

Subsystem: O-Glycan degradation